bin2.fa_assembly.RAST.mdl (vicru93/Community-scale-metabolic-modelling-in-AD): Cell Envelope Biosynthesis
Organism: an organism or community that the file does not name
3 reactions and 4 genes.
The model file names no subsystems; reactions are grouped by the subsystem or pathway that their identifiers have in BiGG, VMH, KEGG or MetaCyc, so a group may be only a fragment of its pathway.

1. 3-hydroxyacyl-[acyl-carrier-protein] dehydratase (n-C12:1) (rxn07976_c0), EC 4.2.1.61
   (R)-3-hydroxy-cis-dodec-5-enoyl-[acyl-carrier protein] <=> H2O + trans-3-cis-5-dodecenoyl-[acyl-carrier protein]  (cytosol)
   Genes: bin2.fa_assembly.RAST.CDS.1906 and bin2.fa_assembly.RAST.CDS.1087 and bin2.fa_assembly.RAST.CDS.1906_mRNA and bin2.fa_assembly.RAST.CDS.1087_mRNA

2. 3-hydroxyacyl-[acyl-carrier-protein] dehydratase (n-C18:0) (rxn07979_c0), EC 4.2.1.61
   R-3-Hydroxyoctadecanoyl-acyl-carrierprotein- <=> H2O + trans-octadec-2-enoyl-[acyl-carrier protein]  (cytosol)
   Genes: bin2.fa_assembly.RAST.CDS.1906 and bin2.fa_assembly.RAST.CDS.1087 and bin2.fa_assembly.RAST.CDS.1906_mRNA and bin2.fa_assembly.RAST.CDS.1087_mRNA

3. 3-hydroxyacyl-[acyl-carrier-protein] dehydratase (n-C14:1) (rxn07977_c0), EC 4.2.1.61
   (R)-3-hydroxy-cis-myristol-7-eoyl-[acyl-carrier protein] <=> H2O + trans-3-cis-7-myristoleoyl-[acyl-carrier protein]  (cytosol)
   Genes: bin2.fa_assembly.RAST.CDS.1906 and bin2.fa_assembly.RAST.CDS.1087 and bin2.fa_assembly.RAST.CDS.1906_mRNA and bin2.fa_assembly.RAST.CDS.1087_mRNA